Generated by homology with MetaCyc database (JunGeng/Microbiota-D3): urea cycle
Organism: Phocaeicola plebeius DSM 17135
3 reactions and 3 genes.

reaction | equation | compartment | EC | gene rule | PMID
ARGSUCCINSYN-RXN: arginosuccinate synthetase;argininosuccinate synthase | ATP + L-aspartate + L-citrulline => AMP + L-arginino-succinate + diphosphate + H+ | system | 6.3.4.5 | BACPLE_RS17430 | -
ARGSUCCINLYA-RXN: argininosuccinate lyase;argininosuccinase | L-arginino-succinate <=> L-arginine + fumarate | system | 4.3.2.1 | argH | -
RXN-13202: ammonia-dependent carbamoyl-phosphate synthase | ammonium + 2 ATP + hydrogencarbonate => 2 ADP + carbamoyl phosphate + 2 H+ + phosphate | system | 6.3.4.16 | carA | -